ChargeInt (egreen18/LrGG_GEM): Galactose metabolism
Organism: an organism or community that the file does not name
4 reactions and 5 genes.
The model file names no subsystems; reactions are grouped by the subsystem or pathway that their identifiers have in BiGG, VMH, KEGG or MetaCyc, so a group may be only a fragment of its pathway.

reaction | equation | compartment | EC | gene rule | PMID
6-phospho-beta-galactosidase | H2O + Lactose-6-phosphate => D-Glucose + D-Galactose 6-phosphate | cytosol | - | lcl_NC_013198_1_prot_634 | -
Galactose-6-phosphate isomerase | D-Galactose 6-phosphate <=> D-Tagatose 6-phosphate | cytosol | - | lcl_NC_013198_1_prot_WP_005684122_1_650 and lcl_NC_013198_1_prot_WP_005684124_1_649 | -
Galactose 1 phosphate uridylyltransferase | H+ + UTP + Alpha-D-Galactose 1-phosphate <=> Diphosphate + UDPgalactose | cytosol | 2.7.7.64 | lcl_NC_013198_1_prot_WP_014569239_1_638 | -
Raffinose galactohydrolase | H2O + Raffinose => Sucrose + D-Galactose | cytosol | 3.2.1.22 | lcl_NC_013198_1_prot_WP_014569408_1_958 | -

Genes: lcl_NC_013198_1_prot_634, lcl_NC_013198_1_prot_WP_005684122_1_650, lcl_NC_013198_1_prot_WP_005684124_1_649, lcl_NC_013198_1_prot_WP_014569239_1_638, lcl_NC_013198_1_prot_WP_014569408_1_958